Cationic antimicrobial peptide (CAMP) resistance - Leptotrichia sp. oral taxon 847
KEGG pathway lot01503
Organism: Leptotrichia sp. oral taxon 847 (Prokaryotes > Bacteria > Fusobacteriota > Leptotrichia)
Genes are placed on KEGG's reference pathway by orthology. The organism may not use every step.
Only part of this genome's gene assignments is listed here.
Class: Human Diseases > Drug resistance: antimicrobial

## Interactions and regulation (reference wiring, genes placed by orthology)
- Key: -> activation, -| inhibition, => induced expression, =| repressed expression, --- binding, -+- dissociation, ..> indirect effect, -/- lost interaction, ... state change.
- AXF11_00085 [lpxA] -> KDO2-lipid A

## Genes
- AXF11_00085: acyl-[acyl-carrier-protein]--UDP-N-acetylglucosamine O-acyltransferase [K00677; EC 2.3.1.129]
- AXF11_05040: N-acetylmuramoyl-L-alanine amidase [K01448; EC 3.5.1.28]
- AXF11_05850: N-acetylmuramoyl-L-alanine amidase [K01448; EC 3.5.1.28]
- AXF11_06845: 2-alkenal reductase [K04771; EC 3.4.21.107]
- AXF11_09450: 2-alkenal reductase [K04771; EC 3.4.21.107]
- AXF11_07050: acriflavin resistance protein [K18138]
